One subsystem of 2702.484 (emmamglass/bacterialvaginosis_interactions), a genome-scale metabolic model of Gardnerella vaginalis: 12 reactions and 13 genes.
The model file names no subsystems; reactions are grouped by the subsystem or pathway that their identifiers have in BiGG, VMH, KEGG or MetaCyc, so a group may be only a fragment of its pathway.
The model names genes by KEGG entries, such as gvg:HMPREF0421_20042. These are probably homologs, not this organism's own genes.

reaction | equation | compartment | EC | gene rule | PMID
Aspartate Kinase | L-Aspartate + ATP <=> 4-Phospho-L-aspartate + ADP | cytosol | 2.7.2.4 | gvg:HMPREF0421_20042 or blo:BL0493 | -
Aspartate-Semialdehyde Dehydrogenase | NADPH + H+ + 4-Phospho-L-aspartate <=> NADP + Phosphate + L-Aspartate4-semialdehyde | cytosol | 1.2.1.11 | kci:CKCE_0405 or gva:HMPREF0424_0130 | -
Homoserine Dehydrogenase | L-Homoserine + NAD <=> L-Aspartate4-semialdehyde + NADH + H+ | cytosol | 1.1.1.3 | gva:HMPREF0424_1231 | -
Homoserine Dehydrogenase | NADP + L-Homoserine <=> NADPH + H+ + L-Aspartate4-semialdehyde | cytosol | 1.1.1.3 | gva:HMPREF0424_1231 | -
L-2,4-diaminobutyrate:2-oxoglutarate 4-aminotransferase | L-Glutamate + L-Aspartate4-semialdehyde <=> L-2,4-Diaminobutyrate + 2-Oxoglutarate | cytosol | 2.6.1.-, 2.6.1.76 | bps:BPSS1635 | -
Creatine amidinohydrolase | Creatine + H2O => Urea + Sarcosine | cytosol | 3.5.3.3 | bph:Bphy_6284 | -
L-O-Phosphoserine phosphohydrolase | phosphoserine + H2O => Phosphate + L-Serine | cytosol | 3.1.3.3 | gva:HMPREF0424_0898 | -
5,10-Methylenetetrahydrofolate:glycine hydroxymethyltransferase | L-Serine + Tetrahydrofolate <=> Glycine + H2O + 5-10-Methylenetetrahydrofolate | cytosol | 2.1.2.1 | emt:CPZ25_004365 | -
Tryptophan Synthase | L-Serine + Indoleglycerol phosphate <=> H2O + L-Tryptophan + Glyceraldehyde3-phosphate | cytosol | 4.2.1.20 | gva:HMPREF0424_1349 | -
L-Serine Ammonia-Lyase | L-Serine => NH3 + Pyruvate | cytosol | 4.2.1.13, 4.3.1.17, 4.3.1.19 | gva:HMPREF0424_0569 | -
ATP:L-homoserine O-phosphotransferase | ATP + L-Homoserine => O-Phospho-L-homoserine + ADP + H+ | cytosol | 2.7.1.39 | gva:HMPREF0424_1230 | -
O-Phospho-L-homoserine phospho-lyase (adding water) | H2O + O-Phospho-L-homoserine => L-Threonine + Phosphate | cytosol | 4.2.3.1, 4.2.99.2 | gva:HMPREF0424_1019 | -

Subsystem: Glycine, serine and threonine metabolism